AGORA2 Ruminococcaceae nov ERR1022452: Pyrimidine synthesis
Organism: Ruminococcaceae nov ERR1022452
12 reactions and 22 genes.

- 2 ATP + L-glutamine + H2O + Bicarbonate -> 2 ADP + Carbamoyl phosphate + L-glutamate + 2 H+ + phosphate in the cytosol. Carbamoyl-Phosphate Synthase (Glutamine-Hydrolysing) (EC 6.3.5.5), encoded by ERR1022452.contigs.RAST.CDS.1550 and (ERR1022452.contigs.RAST.CDS.137 or ERR1022452.contigs.RAST.CDS.14 or ERR1022452.contigs.RAST.CDS.1635 or ERR1022452.contigs.RAST.CDS.1549 or ERR1022452.contigs.RAST.CDS.543 or ERR1022452.contigs.RAST.CDS.23).
- L-aspartate + Carbamoyl phosphate -> N-Carbamoyl-L-aspartate + H+ + phosphate in the cytosol. aspartate carbamoyltransferase (EC 2.1.3.2), encoded by ERR1022452.contigs.RAST.CDS.841.
- (S)-dihydroorotate + H2O <-> N-Carbamoyl-L-aspartate + H+ in the cytosol. Dihydroorotase (EC 3.5.2.3), encoded by ERR1022452.contigs.RAST.CDS.1551.
- ATP + L-glutamine + H2O + UTP -> ADP + CTP + L-glutamate + 2 H+ + phosphate in the cytosol. CTP Synthase (Glutamine) (EC 6.3.4.2), encoded by ERR1022452.contigs.RAST.CDS.628.
- (S)-dihydroorotate + Ubiquinone-8 -> Orotate + Ubiquinol-8 in the cytosol. dihydoorotic acid dehydrogenase (quinone8) (EC 1.3.5.2), encoded by ERR1022452.contigs.RAST.CDS.1547 and ERR1022452.contigs.RAST.CDS.1546.
- Orotate + 5-Phospho-alpha-D-ribose 1-diphosphate -> Orotidine 5-phosphate + Diphosphate in the cytosol. Orotidine-5-phosphate pyrophosphate phosphoribosyltransferase (EC 2.4.2.10), encoded by ERR1022452.contigs.RAST.CDS.2280.
- (S)-dihydroorotate + Menaquinone 8 -> Menaquinol 8 + Orotate in the cytosol. dihydroorotic acid (menaquinone-8) (EC 1.3.5.2), encoded by ERR1022452.contigs.RAST.CDS.1547 and ERR1022452.contigs.RAST.CDS.1546.
- GTP + Thymidine -> dTMP + GDP + H+ in the cytosol. thymidine kinase GTPThymidine (EC 2.7.1.21), no gene assigned.
- ATP + Uridine -> ADP + H+ + UMP in the cytosol. Uridine Kinase (ATP:Uridine) (EC 2.7.1.213, 2.7.1.48), encoded by ERR1022452.contigs.RAST.CDS.721.
- GTP + Uridine -> GDP + H+ + UMP in the cytosol. uridine kinase (GTP:Uridine) (EC 2.7.1.48), encoded by ERR1022452.contigs.RAST.CDS.721.
- ITP(3-) + Uridine -> H+ + IDP(3-) + UMP in the cytosol. uridine kinase (ITP:Uridine) (EC 2.7.1.48), encoded by ERR1022452.contigs.RAST.CDS.721.
- alpha-D-Ribose 5-phosphate + uracil <-> H2O + Pseudouridine 5-phosphate in the cytosol. yUMP synthetase (EC 4.2.1.70), encoded by (ERR1022452.contigs.RAST.CDS.1166 and ERR1022452.contigs.RAST.CDS.1384) or unknown genes and (ERR1022452.contigs.RAST.CDS.439 or ERR1022452.contigs.RAST.CDS.1622) and ERR1022452.contigs.RAST.CDS.1333 and (ERR1022452.contigs.RAST.CDS.406 or ERR1022452.contigs.RAST.CDS.442) and ERR1022452.contigs.RAST.CDS.2488).

Genes: ERR1022452.contigs.RAST.CDS.841, ERR1022452.contigs.RAST.CDS.1550, ERR1022452.contigs.RAST.CDS.137, ERR1022452.contigs.RAST.CDS.14, ERR1022452.contigs.RAST.CDS.1635, ERR1022452.contigs.RAST.CDS.1549, ERR1022452.contigs.RAST.CDS.543, ERR1022452.contigs.RAST.CDS.23, ERR1022452.contigs.RAST.CDS.628, ERR1022452.contigs.RAST.CDS.1547, ERR1022452.contigs.RAST.CDS.1546, ERR1022452.contigs.RAST.CDS.1551, ERR1022452.contigs.RAST.CDS.2280, ERR1022452.contigs.RAST.CDS.721, ERR1022452.contigs.RAST.CDS.1166, ERR1022452.contigs.RAST.CDS.1384, ERR1022452.contigs.RAST.CDS.439, ERR1022452.contigs.RAST.CDS.1622, ERR1022452.contigs.RAST.CDS.1333, ERR1022452.contigs.RAST.CDS.406, ERR1022452.contigs.RAST.CDS.442, ERR1022452.contigs.RAST.CDS.2488